Folate metabolism in Lactobacillus curvatus ERR2221163
Subsystem of AGORA2 Lactobacillus curvatus ERR2221163, a genome-scale metabolic model of Lactobacillus curvatus ERR2221163, version 2.01. It holds 10 reactions and 5 genes.
Reactions are grouped by the subsystem they have in other AGORA2 strains.

reaction | equation | compartment | EC | gene rule | PMID
dihydrofolate synthase | ATP + Dihydropteroate + L-glutamate -> ADP + 7,8-Dihydrofolate + proton + hydrogenphosphate | cytoplasm | 6.3.2.12 | ERR2221163.contigs.RAST.CDS.855 and ERR2221163.contigs.RAST.CDS.855 | -
dihydrofolate reductase | 7,8-Dihydrofolate + Nicotinamide adenine dinucleotide phosphate <-> Folate + Nicotinamide adenine dinucleotide phosphate - reduced | cytoplasm | 1.5.1.3 | ERR2221163.contigs.RAST.CDS.1628 | -
Dihydrofolate Reductase | 7,8-Dihydrofolate + proton + Nicotinamide adenine dinucleotide phosphate - reduced <-> Nicotinamide adenine dinucleotide phosphate + 5,6,7,8-Tetrahydrofolate | cytoplasm | 1.5.1.3 | ERR2221163.contigs.RAST.CDS.1628 | -
TetrahydrofolateL-glutamate gamma-ligase (ADP-forming) | ATP + L-glutamate + 5,6,7,8-Tetrahydrofolate -> ADP + proton + hydrogenphosphate + Tetrahydrofolyl-[Glu](2) | cytoplasm | 6.3.2.17 | ERR2221163.contigs.RAST.CDS.855 and ERR2221163.contigs.RAST.CDS.855 | -
Formate-Tetrahydrofolate Ligase | ATP + Formate + 5,6,7,8-Tetrahydrofolate -> 10-Formyltetrahydrofolate + ADP + hydrogenphosphate | cytoplasm | 6.3.2.17 | ERR2221163.contigs.RAST.CDS.1683 | -
Folylpolyglutamate Synthetase (10Fthf) | 10-Formyltetrahydrofolate + ATP + 4 L-glutamate -> 10-formyltetrahydrofolate-[Glu](5) + ADP + 3 Water + proton + hydrogenphosphate | cytoplasm | 6.3.2.17 | ERR2221163.contigs.RAST.CDS.855 and ERR2221163.contigs.RAST.CDS.855 | -
Methenyltetrahydrofolate Cyclohydrolase | Water + 5,10-Methenyltetrahydrofolate <-> 10-Formyltetrahydrofolate + proton | cytoplasm | 3.5.4.9 | ERR2221163.contigs.RAST.CDS.1683 or (ERR2221163.contigs.RAST.CDS.1278 and ERR2221163.contigs.RAST.CDS.1278) | -
5-Formethyltetrahydrofolate Cyclo-Ligase | 5-formyltetrahydrofolate(2-) + ATP -> ADP + 5,10-Methenyltetrahydrofolate + hydrogenphosphate | cytoplasm | 6.3.3.2 | ERR2221163.contigs.RAST.CDS.1830 | -
Methylenetetrahydrofolate Dehydrogenase (NADP) | 5,10-Methylenetetrahydrofolate + Nicotinamide adenine dinucleotide phosphate <-> 5,10-Methenyltetrahydrofolate + Nicotinamide adenine dinucleotide phosphate - reduced | cytoplasm | 1.5.1.5 | ERR2221163.contigs.RAST.CDS.1278 and ERR2221163.contigs.RAST.CDS.1278 | -
5-Methyltetrahydrofolate:NAD+ Oxidoreductase / Ec:1.5.1.20 | 5-Methyltetrahydrofolate + Nicotinamide adenine dinucleotide <-> 2 proton + 5,10-Methylenetetrahydrofolate + Nicotinamide adenine dinucleotide - reduced | cytoplasm | 1.5.1.20 | - | -

Genes: ERR2221163.contigs.RAST.CDS.1628, ERR2221163.contigs.RAST.CDS.855, ERR2221163.contigs.RAST.CDS.1830, ERR2221163.contigs.RAST.CDS.1683, ERR2221163.contigs.RAST.CDS.1278